One subsystem of BR_RA_Cellulose (itsamit/BovineGut), a genome-scale metabolic model of an organism or community that the file does not name: 3 reactions and 4 genes.
The model file names no subsystems; reactions are grouped by the subsystem or pathway that their identifiers have in BiGG, VMH, KEGG or MetaCyc, so a group may be only a fragment of its pathway.

1. 3S citryl CoA oxaloacetate lyase acetyl CoA forming, EC 4.1.3.34
   (3S)-Citryl-CoA <=> Acetyl-CoA + Oxaloacetate + H+  (c0br)
   Genes: fig|6666666.1104739.peg.1855

2. Succinate:(acceptor) oxidoreductase, EC 1.3.99.1
   Fumarate + FADH2 => FAD + Succinate + H+  (c0br)
   Genes: (fig|6666666.1104739.peg.5) and (fig|6666666.1104739.peg.4) and unknown gene

3. Succinate:(acceptor) oxidoreductase, EC 1.3.99.1
   Fumarate + FADH2 => FAD + Succinate + H+  (c0ra)
   Genes: fig|6666666.1104744.peg.2427

Genes: fig|6666666.1104739.peg.1855, fig|6666666.1104739.peg.5, fig|6666666.1104739.peg.4, fig|6666666.1104744.peg.2427

Subsystem: Carbon fixation pathways in prokaryotes